Model Exported from COBRA Toolbox (linnsandvik/Supplementary-data-Master-thesis): Sulfur Metabolism (part 4 of 7)
Organism: Bacillus subtilis subsp. subtilis str. 168
1742 reactions and 1146 genes.

669. 8-methyl-nonanoyl-ACP:malonyl-[acyl-carrier-protein] C-acyltransferase (decarboxylating) (rxn05421), EC 2.3.1.0
   C00080 + C01209 + cpd11557 -> C00011 + C00229 + cpd11558  (cytoplasm)
   Genes: (fabHA [BSU11330] and fabF [BSU11340]) or (fabHB [BSU10170] and fabF [BSU11340])

670. 10-methyl-3-oxo-undecanoyl-ACP:NADP+ oxidoreductase (rxn05422), EC 1.1.1.0
   C00080 + C00005 + cpd11558 <-> C00006 + cpd11559  (cytoplasm)
   Genes: fabG [BSU15910] or efpI [BSU16870] or ytkK [BSU29420]

671. 10-methyl-3-hydroxy-undecanoyl-ACP hydro-lyase (rxn05423), EC 4.2.1.0
   cpd11559 <-> C00001 + cpd11560  (cytoplasm)
   Genes: fabZ [BSU36370]

672. 10-methyl-trans-undec-2-enoyl-ACP:NADP+ oxidoreductase (A-specific) (rxn05424), EC 1.3.1.0
   C00080 + C00005 + cpd11560 -> C00006 + cpd11561  (cytoplasm)
   Genes: fabL [BSU08650]

673. 10-methyl-undecanoyl-ACP:malonyl-[acyl-carrier-protein] C-acyltransferase (decarboxylating) (rxn05425), EC 2.3.1.0
   C00080 + C01209 + cpd11561 -> C00011 + C00229 + cpd11562  (cytoplasm)
   Genes: (fabHA [BSU11330] and fabF [BSU11340]) or (fabHB [BSU10170] and fabF [BSU11340])

674. 12-methyl-3-oxo-tridecanoyl-ACP:NADP+ oxidoreductase (rxn05426), EC 1.1.1.0
   C00080 + C00005 + cpd11562 <-> C00006 + cpd11563  (cytoplasm)
   Genes: fabG [BSU15910] or efpI [BSU16870] or ytkK [BSU29420]

675. 12-methyl-3-hydroxy-tridecanoyl-ACP hydro-lyase (rxn05427), EC 4.2.1.0
   cpd11563 <-> C00001 + cpd11564  (cytoplasm)
   Genes: fabZ [BSU36370]

676. 12-methyl-trans-tridec-2-enoyl-ACP:NADP+ oxidoreductase (A-specific) (rxn05428), EC 1.3.1.0
   C00080 + C00005 + cpd11564 -> C00006 + cpd11565  (cytoplasm)
   Genes: fabL [BSU08650]

677. 12-methyl-tridecanoyl-ACP:malonyl-[acyl-carrier-protein] C-acyltransferase (decarboxylating) (rxn05429), EC 2.3.1.0
   C00080 + C01209 + cpd11565 -> C00011 + C00229 + cpd11566  (cytoplasm)
   Genes: (fabHA [BSU11330] and fabF [BSU11340]) or (fabHB [BSU10170] and fabF [BSU11340])

678. 14-methyl-3-oxo-pentadecanoyl-ACP:NADP+ oxidoreductase (rxn05430), EC 1.1.1.0
   C00080 + C00005 + cpd11566 <-> C00006 + cpd11567  (cytoplasm)
   Genes: fabG [BSU15910] or efpI [BSU16870] or ytkK [BSU29420]

679. 14-methyl-3-hydroxy-pentadecanoyl-ACP hydro-lyase (rxn05431), EC 4.2.1.0
   cpd11567 <-> C00001 + cpd11568  (cytoplasm)
   Genes: fabZ [BSU36370]

680. 14-methyl-trans-pentadec-2-enoyl-ACP:NADP+ oxidoreductase (A-specific) (rxn05432), EC 1.3.1.0
   C00080 + C00005 + cpd11568 -> C00006 + cpd11569  (cytoplasm)
   Genes: fabL [BSU08650]

681. 14-methyl-pentadecanoyl-ACP:[acyl-carrier-protein] transferase (rxn05456), EC 2.3.1.0
   C00010 + cpd11569 <-> C00229 + cpd11441  (cytoplasm)
   Genes: fabD [BSU15900]

682. 12-methyl-tetra-decanoyl-ACP:[acyl-carrier-protein] transferase (rxn05451), EC 2.3.1.0
   C00010 + cpd11515 <-> C00229 + cpd11439  (cytoplasm)
   Genes: fabD [BSU15900]

683. 13-methyl-tetra-decanoyl-ACP:[acyl-carrier-protein] transferase (rxn05453), EC 2.3.1.0
   C00010 + cpd11540 <-> C00229 + cpd11437  (cytoplasm)
   Genes: fabD [BSU15900]

684. 12-methyl-tridecanoyl-ACP:[acyl-carrier-protein] transferase (rxn05455), EC 2.3.1.0
   C00010 + cpd11565 <-> C00229 + cpd11435  (cytoplasm)
   Genes: fabD [BSU15900]

685. tetradecanoyl-ACP:[acyl-carrier-protein] transferase (rxn05457)
   C00010 + C05761 <-> C00229 + C02593  (cytoplasm)
   Genes: fabD [BSU15900]

686. stearyl-ACP:[acyl-carrier-protein] transferase (rxn05459), EC 2.3.1.3
   C00010 + cpd11573 <-> C00229 + C00412  (cytoplasm)
   Genes: fabD [BSU15900]

687. stearoyl-glycerol-3-phosphate O-acyltransferase (rxn10204), EC 2.3.1.15
   C00093 + C00412 -> C00010 + cpd15329  (cytoplasm)
   Genes: plsX [BSU15890] and plsY [BSU18070]

688. stearoyl-1-acylglycerol-3-phosphate O-acyltransferase (rxn10213), EC 2.3.1.51
   C00412 + cpd15329 -> C00010 + cpd15526  (cytoplasm)
   Genes: plsC [BSU09540]

689. Phosphatidate phosphatase (n-C18:0) (rxn09067), EC 3.1.3.4
   C00001 + cpd15526 -> C00009 + C00080 + cpd15311  (cytoplasm)
   Genes: unpK [BSU25310]

690. diacylglycerol kinase (n-C18:0) (rxn08299), EC 2.7.1.107
   C00002 + cpd15311 -> C00008 + cpd15526  (cytoplasm)
   Genes: unpK [BSU25310]

691. stearoyl-UDP-glucosyltransferase (monoglucosyl) (rxn10282)
   C00029 + cpd15311 <-> C00015 + cpd15739  (cytoplasm)
   Genes: ykoN [BSU13350]

692. stearoyl-UDP-glucosyltransferase (diglucosyl) (rxn10273)
   C00029 + cpd15739 <-> C00015 + cpd15730  (cytoplasm)
   Genes: ugtP [BSU21920]

693. stearoyl-UDP-glucosyltransferase (triglucosyl) (rxn10246)
   C00029 + cpd15730 <-> C00015 + cpd15709  (cytoplasm)

694. Poly(glycerol-phosphate) alpha-glucosyltransferase (rxn10193), EC 2.4.1.52
   45 C00029 + cpd15661 <-> 45 C00015 + cpd15662  (cytoplasm)
   Genes: tagE [BSU35730]

695. Teichoic acid (glucose substituted) export (rxn10195), EC 3.6.3.40
   cpd15662 + cpd15666 <-> C00348 + cpd15669  (cytoplasm)
   Genes: tagH [BSU35700] and tagG [BSU35710]

696. UDP-N-acetylglucosamine:undecaprenylphosphate N-acetylglucosamine -1-phosphate transferase (rxn08040), EC 2.7.8.33
   C00043 + C00348 <-> C00105 + C01289  (cytoplasm)
   Genes: tagO [BSU35530]

697. UMP transport in via proton symport (rxn05665)
   C00080 [extracellular] + C00105 [extracellular] <-> C00080 [cytoplasm] + C00105 [cytoplasm]

698. Dodecanoyl-[acyl-carrier protein]: malonyl-CoA (R04725)
   C00080 + C00005 + C05758 -> C00006 + C05223  (cytoplasm)
   Genes: fabL [BSU08650]

699. (3R)-3-Hydroxydodecanoyl-[acyl-carrier-protein]:NADP+ oxidoreductase (R04964)
   C00006 + C05757 <-> C00080 + C00005 + C05756  (cytoplasm)
   Genes: fabG [BSU15910] or efpI [BSU16870] or ytkK [BSU29420]

700. (S)-3-Hydroxydodecanoyl-CoA:NAD+ oxidoreductase (R04741)
   C00003 + C05262 <-> C00080 + C00004 + C05263  (cytoplasm)
   Genes: fadN [BSU32840]

701. Decanoyl-CoA:acetyl-CoA C-acyltransferase (R04742)
   C00024 + C05274 <-> C00010 + C05263  (cytoplasm)
   Genes: fadA [BSU32830] or yhfS [BSU10350] or mmgA [BSU24170]

702. 3-methylbutanoyl-CoA:enzyme N6-(dihydrolipoyl)lysine (R04097)
   C15973 + C02939 <-> C00010 + C15975  (cytoplasm)
   Genes: bkdB [BSU24030]

703. Acetyl-CoA:L-2,3,4,5-tetrahydrodipicolinate N2-acetyltransferase (R04364)
   C00001 + C00024 + C03972 <-> C00010 + C05539  (cytoplasm)
   Genes: dapH [BSU14180]

704. Hexanoyl-CoA:acetyl-CoA C-acyltransferase (R04747)
   C00024 + C05270 <-> C00010 + C05267  (cytoplasm)
   Genes: fadA [BSU32830] or yhfS [BSU10350] or mmgA [BSU24170]

705. (S)-Hydroxyoctanoyl-CoA:NAD+ oxidoreductase (R04745)
   C00003 + C05266 <-> C00080 + C00004 + C05267  (cytoplasm)
   Genes: fadN [BSU32840]

706. Hexanoyl-[acyl-carrier protein]:malonyl-CoA (R04955)
   C00080 + C00004 + C05748 -> C00003 + C05749  (cytoplasm)
   Genes: fabI [BSU11720] or yrpB [BSU26800]

707. hexanoyl-[acyl-carrier protein]:malonyl-[acyl-carrier-protein] (R04957)
   C00080 + C01209 + C05749 -> C00011 + C00229 + C05750  (cytoplasm)
   Genes: (fabHA [BSU11330] and fabF [BSU11340]) or (fabHB [BSU10170] and fabF [BSU11340])

708. (R)-Malate:NAD+ oxidoreductase (decarboxylating) (R00215)
   C00003 + C00497 -> C00011 + C00022 + C00004  (cytoplasm)
   Genes: ycsA [BSU04000]

709. Octanoyl-[acyl-carrier protein]:malonyl-CoA (R04958)
   C00080 + C00004 + C05751 -> C00003 + C05752  (cytoplasm)
   Genes: fabI [BSU11720] or yrpB [BSU26800]

710. glycine synthase (R01221)
   C00003 + C00037 + C00101 -> C00011 + C00014 + C00004 + C00143  (cytoplasm)
   Genes: gcvPB [BSU24550] and gcvPA [BSU24560] and gcvT [BSU24570] and gcvH [BSU32800]

711. 5,10-Methylenetetrahydrofolate:dUMP C-methyltransferase (R02101)
   C00143 + C00365 -> C00415 + C00364  (cytoplasm)
   Genes: thyA [BSU17680] or thyB [BSU21820]

712. Thymidylate 5'-phosphohydrolase (R01569)
   C00001 + C00364 -> C00009 + C00080 + C00214  (cytoplasm)
   Genes: yfkN [BSU07840] or pynN [BSU07330]

713. Hexanoyl-[acyl-carrier protein]:oxoacyl- and enoyl-reducing and (R04956)
   C00080 + C00005 + C05748 -> C00006 + C05749  (cytoplasm)
   Genes: fabL [BSU08650]

714. (R)-2,3-Dihydroxy-3-methylpentanoate:NADP+ oxidoreductase (R05068)
   C00006 + C06007 <-> C00080 + C00005 + C14463  (cytoplasm)
   Genes: ilvC [BSU28290]

715. Octanoyl-[acyl-carrier protein]:malonyl-CoA (R04959)
   C00080 + C00005 + C05751 -> C00006 + C05752  (cytoplasm)
   Genes: fabL [BSU08650]

716. 1-Deoxy-D-xylulose-5-phosphate isomeroreductase (R05688)
   C00006 + C11434 <-> C00080 + C00005 + C11437  (cytoplasm)
   Genes: dxr [BSU16550]

717. Octanoyl-[acyl-carrier protein]:malonyl-[acyl-carrier-protein] (R04960)
   C00080 + C01209 + C05752 -> C00011 + C00229 + C05753  (cytoplasm)
   Genes: (fabHA [BSU11330] and fabF [BSU11340]) or (fabHB [BSU10170] and fabF [BSU11340])

718. Decanoyl-[acyl-carrier protein]:malonyl-CoA (R04961)
   C00080 + C00004 + C05754 -> C00003 + C05755  (cytoplasm)
   Genes: fabI [BSU11720] or yrpB [BSU26800]

719. Decanoyl-[acyl-carrier protein]:malonyl-[acyl-carrier-protein] (R04963)
   C00080 + C01209 + C05755 -> C00011 + C00229 + C05756  (cytoplasm)
   Genes: (fabHA [BSU11330] and fabF [BSU11340]) or (fabHB [BSU10170] and fabF [BSU11340])

720. Prephenate:NAD+ oxidoreductase(decarboxylating) (R01728)
   C00003 + C00254 -> C00011 + C00004 + C01179  (cytoplasm)
   Genes: tyrA [BSU22610]

721. Tetradecanoyl-[acyl-carrier protein]:malonyl-CoA (R04966)
   C00080 + C00004 + C05760 -> C00003 + C05761  (cytoplasm)
   Genes: fabI [BSU11720] or yrpB [BSU26800]

722. 3-Hydroxy-2-methylpropanoate:NAD+ oxidoreductase (R05066)
   C00003 + C06001 <-> C00080 + C00004 + C06002  (cytoplasm)
   Genes: yfjR [BSU07990]

723. Decanoyl-[acyl-carrier protein]:malonyl-CoA (R04962)
   C00080 + C00005 + C05754 -> C00006 + C05755  (cytoplasm)
   Genes: fabL [BSU08650]

724. nitric oxide, NADPH2:oxygen oxidoreductase (R05725)
   2 C00007 + C00005 + 2 C00533 <-> C00080 + C00006 + 2 C00244  (cytoplasm)
   Genes: hmpA [BSU13040]

725. Tetradecanoyl-[acyl-carrier protein]:malonyl-CoA (R04967)
   C00080 + C00005 + C05760 -> C00006 + C05761  (cytoplasm)
   Genes: fabL [BSU08650]

726. D-glucitol:NADP+ oxidoreductase (R07346)
   C00006 + C00794 <-> C00080 + C00005 + C00247  (cytoplasm)

727. Tetradecanoyl-[acyl-carrier protein]:malonyl-[acyl-carrier-protein] (R04968)
   C00080 + C01209 + C05761 -> C00011 + C00229 + C05762  (cytoplasm)
   Genes: (fabHA [BSU11330] and fabF [BSU11340]) or (fabHB [BSU10170] and fabF [BSU11340])

728. Hexadecanoyl-[acyl-carrier protein]:malonyl-CoA (R04969)
   C00080 + C00004 + C05763 -> C00003 + C05764  (cytoplasm)
   Genes: fabI [BSU11720] or yrpB [BSU26800]

729. 3-Oxooctodecanoyl-ACP:malonyl-[acyl-carrier-protein] C-acyltransferase (decarboxylating) (rxn05460), EC 2.3.1.0
   C00080 + C01209 + C05764 -> C00011 + C00229 + cpd11570  (cytoplasm)
   Genes: (fabHA [BSU11330] and fabF [BSU11340]) or (fabHB [BSU10170] and fabF [BSU11340])

730. 3-Hydroxyoctodecanoyl-ACP:NADP+ oxidoreductase (rxn05461), EC 1.1.1.0
   C00080 + C00005 + cpd11570 <-> C00006 + cpd11571  (cytoplasm)
   Genes: fabG [BSU15910] or efpI [BSU16870] or ytkK [BSU29420]

731. trans-Octodec-2-enoyl-ACP hydro-lyase (rxn05462), EC 4.2.1.0
   cpd11571 <-> C00001 + cpd11572  (cytoplasm)
   Genes: fabZ [BSU36370]

732. (S)-Malate hydro-lyase (R01082)
   C00149 <-> C00001 + C00122  (cytoplasm)
   Genes: fumC [BSU33040]

733. N-(L-Argininosuccinate) arginie-lyase (R01086)
   C03406 <-> C00122 + C00062  (cytoplasm)
   Genes: argH [BSU29440]

734. rxn04712 (R06903)
   C00122 + C14098 -> C14115  (cytoplasm)
   Genes: splB [BSU13930]

735. fumarate transport in/out via proton symport (rxn05561), EC 2.A.56.-.-
   C00080 [extracellular] + C00122 [extracellular] <-> C00080 [cytoplasm] + C00122 [cytoplasm]
   Genes: dctB [BSU04440] and dctP [BSU04470]

736. Hexadecanoyl-[acyl-carrier protein:malonyl-CoA (R04970)
   C00080 + C00005 + C05763 -> C00006 + C05764  (cytoplasm)
   Genes: fabL [BSU08650]

737. 5,6,7,8-tetrahydropteridine:NADPH+ oxidoreductase (R07355)
   C00006 + C05650 <-> C00080 + C00005 + C05649  (cytoplasm)
   Genes: hypO [BSU07830] or ydgI [BSU05660] or ydfN [BSU05480] or noxC [BSU19550]

738. Octaprenyl-hydroxybenzoate decarboxylase (R04986)
   C00080 + C05809 -> C00011 + C05810  (cytoplasm)
   Genes: ubiX [BSU03630]

739. Galactitol-1-phosphate:NAD oxidoreductase (R05571)
   C00003 + C06311 <-> C00080 + C00004 + C01097  (cytoplasm)

740. ATP:D-tagatose-6-phosphate 1-phosphotransferase (R03236)
   C00002 + C01097 -> C00008 + C03785  (cytoplasm)
   Genes: pfkA [BSU29190] or fruK [BSU14390]

741. rxn03906 (R05632)
   2 C00080 + C00007 + C00004 + C03203 -> C00001 + C00011 + C00003 + C03012  (cytoplasm)
   Genes: flvM [BSU07230]

742. myo-Inositol 1-phosphate phosphahydrolase (R01185)
   C00001 + C01177 -> C00009 + C00080 + C00137  (cytoplasm)
   Genes: suhB [BSU14670]

743. 1-Deoxy-D-xylulose-5-phosphate pyruvate-lyase (carboxylating) (R05636)
   C00080 + C00022 + C00118 -> C00011 + C11437  (cytoplasm)
   Genes: dxs [BSU24270]

744. FMNH2:NADP+ oxidoreductase (R05706)
   C00080 + C00005 + C00061 -> C00006 + C01847  (cytoplasm)
   Genes: nfrAA [BSU38110] or hypO [BSU07830] or ydgI [BSU05660] or ydfN [BSU05480] or noxC [BSU19550]

745. L-Arginine,NADPH:oxygen oxidoreductase (nitric-oxide-forming) (rxn00399), EC 1.14.13.39
   3 C00007 + C00005 + 2 C00062 <-> 2 C00001 + C00080 + C00006 + 2 C00327 + 2 C00533  (cytoplasm)
   Genes: nosA [BSU07630]

746. myo-Inositol 4-phosphate phosphahydrolase (R01186)
   C00001 + C03546 -> C00009 + C00080 + C00137  (cytoplasm)
   Genes: suhB [BSU14670]

747. reduced-riboflavin:NADP+ oxidoreductase (R05707)
   C00080 + C00255 + C00005 -> C00006 + C01007  (cytoplasm)
   Genes: nfrAA [BSU38110] or hypO [BSU07830] or nfrAB [BSU03860] or ydgI [BSU05660] or ydfN [BSU05480] or noxC [BSU19550]

748. nitric oxide, NAD(P)H2:oxygen oxidoreductase (R05724)
   2 C00007 + C00004 + 2 C00533 <-> C00080 + C00003 + 2 C00244  (cytoplasm)
   Genes: hmpA [BSU13040]

749. rxn04456 (R06604)
   C00080 + C12248 -> C00011 + C02350  (cytoplasm)

750. allantoin transport in via proton symport (rxn05682)
   C00080 [extracellular] + C02350 [extracellular] <-> C00080 [cytoplasm] + C02350 [cytoplasm]
   Genes: pucI [BSU36470]

751. rxn04457 (R06605)
   C00080 + C12248 -> C00011 + C02348  (cytoplasm)

752. salicylate,NADH:oxygen oxidoreductase (R06915)
   2 C00080 + C00007 + C00004 + C14088 -> C00001 + C00011 + C00003 + C02923  (cytoplasm)
   Genes: flvM [BSU07230]

753. 1D-myo-Inositol 3-phosphate phosphahydrolase (R01187)
   C00001 + C04006 -> C00009 + C00080 + C00137  (cytoplasm)
   Genes: suhB [BSU14670]

754. salicylate,NADH:oxygen oxidoreductase (R06936)
   2 C00080 + C00007 + C00004 + C14109 -> C00001 + C00011 + C00003 + C14110  (cytoplasm)
   Genes: flvM [BSU07230]

755. Xanthosine-5'-phosphate:L-glutamine amido-ligase (AMP-forming) (R01231)
   C00001 + C00064 + C00002 + C00655 -> C00013 + C00080 + C00025 + C00020 + C00144  (cytoplasm)
   Genes: guaA [BSU06360]

756. GMP transport via proton symport (rxn05471)
   C00080 [extracellular] + C00144 [extracellular] <-> C00080 [cytoplasm] + C00144 [cytoplasm]

757. salicylate,NADH:oxygen oxidoreductase (R06939)
   2 C00080 + C00007 + C00004 + C14103 -> C00001 + C00011 + C00003 + C06730  (cytoplasm)
   Genes: flvM [BSU07230]

758. Nicotinamide amidohydrolase (R01268)
   C00001 + C00153 -> C00014 + C00253  (cytoplasm)
   Genes: pncA [BSU31760] or yaaI [BSU00170]

759. Nicotinate D-ribonucleoside:orthophosphate ribosyltransferase (R02295)
   C00009 + C05841 <-> C00620 + C00253  (cytoplasm)
   Genes: pupG [BSU23490] or deoD [BSU19630]

760. NACUP (rxn05310)
   C00253 [extracellular] <-> C00253 [cytoplasm]

761. N-Ribosylnicotinamide:orthophosphate ribosyltransferase (R02294)
   C00009 + C03150 <-> C00620 + C00153  (cytoplasm)
   Genes: pupG [BSU23490] or deoD [BSU19630]

762. Purine nucleoside:orthophosphate ribosyltransferase (R08368)
   C00009 + C00080 + C15586 <-> C00620 + C15587  (cytoplasm)
   Genes: deoD [BSU19630] or pupG [BSU23490]

763. Beta-cystathionase (R01286)
   C00001 + C02291 -> C00014 + C00022 + C00155  (cytoplasm)
   Genes: metC [BSU11880]

764. S-Adenosyl-L-methionine:L-homocysteine S-methyltransferase (R00650)
   C00019 + C00155 -> C00080 + C00073 + C00021  (cytoplasm)
   Genes: ybgG [BSU02410]

765. (S)-3-hydroxyacyl-CoA:NAD+ oxidoreductase (R06941)
   C00003 + C14145 <-> C00080 + C00004 + C02232  (cytoplasm)
   Genes: fadN [BSU32840]

766. dimethyallyl diphosphate:NADP+ oxidoreductase (R07219)
   C00080 + C00005 + C11811 -> C00001 + C00006 + C00235  (cytoplasm)
   Genes: ispH [BSU25160]

767. Isopentenyl-diphosphate delta3-delta2-isomerase (R01123)
   C00129 <-> C00235  (cytoplasm)
   Genes: fni [BSU22870]

768. Dimethylallyl-diphosphate:isopentenyl-diphosphate (R01658)
   C00129 + C00235 -> C00013 + C00341  (cytoplasm)
   Genes: ispA [BSU24280]

769. Geranyl-diphosphate:isopentenyl-diphosphate geranyltrans-transferase (R02003)
   C00129 + C00341 -> C00013 + C00448  (cytoplasm)
   Genes: ispA [BSU24280]

770. Pyrophosphate transport in via proton symport (rxn11395)
   C00013 [extracellular] + 2 C00080 [extracellular] <-> C00013 [cytoplasm] + 2 C00080 [cytoplasm]

771. 2,3-diketo-5-methylthiopentyl-1-phosphate enolase (R07393)
   C00080 + C15651 -> C15650  (cytoplasm)
   Genes: mtnW [BSU13590]

772. rxn05116 (R07406)
   C00080 + C07335 -> C00011 + C11638  (cytoplasm)

773. rxn07434 (R07603)
   C00080 + C00068 + C00671 -> C00011 + C15978  (cytoplasm)
   Genes: bkdAB [BSU24040] and bkdAA [BSU24050]

774. rxn07435 (R07604)
   C15972 + C15978 <-> C00068 + C15979  (cytoplasm)
   Genes: bkdAB [BSU24040] and bkdAA [BSU24050]

775. enzyme N6-(dihydrolipoyl)lysine:NAD+ oxidoreductase (R07618)
   C00003 + C15973 <-> C00080 + C00004 + C15972  (cytoplasm)
   Genes: pdhD [BSU14610] or lpdV [BSU24060]

776. ATP:lipoate adenylyltransferase (R07770)
   C00080 + C00002 + C00725 -> C00013 + C16238  (cytoplasm)
   Genes: lipM [BSU24530]

777. rxn00418, EC 2.7.7.-
   C00080 + C00002 + C00065 -> C00013 + C05820  (cytoplasm)
   Genes: aadK [BSU26790]

778. ammonium-hydroxide:NADP+ oxidoreductase (rxn00568), EC 1.6.6.-, 1.7.1.15, 1.7.1.4
   5 C00080 + 3 C00004 + C00088 -> 2 C00001 + C00014 + 3 C00003  (cytoplasm)
   Genes: nasE [BSU03290] and nasD [BSU03300] and nasC [BSU03310] and nasB [BSU03320]

779. CYSTATHIONINE-BETA-SYNTHASE-RXN (R01290)
   C00155 + C00065 <-> C00001 + C02291  (cytoplasm)
   Genes: mccA [BSU27260]

780. 4-Hydroxybenzoyl-CoA hydrolase (R01301)
   C00001 + C02949 -> C00080 + C00010 + C00156  (cytoplasm)
   Genes: yneP [BSU18040]

781. acetyl-CoA:phosphinothricin N-acetyltransferase (R08938)
   C00024 + C05042 <-> C00010 + C17952  (cytoplasm)
   Genes: ywnH [BSU36560]

782. FACOAL140(ISO) (rxn05247), EC 6.2.1.3
   C00080 + C00002 + C00010 + cpd11430 -> C00013 + C00020 + cpd11435  (cytoplasm)
   Genes: lcfB [BSU10270] or lcfA [BSU28560] or ldeI [BSU18250] or yhfT [BSU10360] or pksJ [BSU17180] or ydaB [BSU04170]

783. isotetradecanoyl-glycerol-3-phosphate O-acyltransferase (rxn10207), EC 2.3.1.15
   C00093 + cpd11435 -> C00010 + cpd15673  (cytoplasm)
   Genes: plsX [BSU15890] and plsY [BSU18070]

784. isotetradecanoyl-1-acylglycerol-3-phosphate O-acyltransferase (rxn10216), EC 2.3.1.51
   cpd11435 + cpd15673 -> C00010 + cpd15679  (cytoplasm)
   Genes: plsC [BSU09540]

785. isotetradecanoyl-phosphatidic acid phosphatase (rxn10240), EC 3.1.3.4
   C00001 + cpd15679 -> C00009 + C00080 + cpd15703  (cytoplasm)
   Genes: unpK [BSU25310]

786. isotetradecanoyl-Diacylglycerol kinase (rxn10255), EC 2.7.1.107
   C00002 + cpd15703 -> C00008 + cpd15679  (cytoplasm)
   Genes: unpK [BSU25310]

787. isotetradecanoyl-UDP-glucosyltransferase (monoglucosyl) (rxn10285)
   C00029 + cpd15703 <-> C00015 + cpd15742  (cytoplasm)
   Genes: ykoN [BSU13350]

788. isotetradecanoyl-UDP-glucosyltransferase (diglucosyl) (rxn10276)
   C00029 + cpd15742 <-> C00015 + cpd15733  (cytoplasm)
   Genes: ugtP [BSU21920]

789. isotetradecanoyl-UDP-glucosyltransferase (triglucosyl) (rxn10249)
   C00029 + cpd15733 <-> C00015 + cpd15712  (cytoplasm)

790. TECA4S (rxn10197)
   C00001 + 30 C00029 + 30 C00203 <-> 30 C00015 + 30 C00105 + cpd11459  (cytoplasm)
   Genes: ggaB [BSU35680] or ggaA [BSU35690]

791. palmitoyl-UDP-glucosyltransferase (triglucosyl) (rxn10244)
   C00029 + cpd15728 <-> C00015 + cpd15707  (cytoplasm)

792. myristoyl-UDP-glucosyltransferase (triglucosyl) (rxn10245)
   C00029 + cpd15729 <-> C00015 + cpd15708  (cytoplasm)

793. isoheptadecanoyl-UDP-glucosyltransferase (triglucosyl) (rxn10247)
   C00029 + cpd15731 <-> C00015 + cpd15710  (cytoplasm)

794. anteisoheptadecanoyl-UDP-glucosyltransferase (triglucosyl) (rxn10248)
   C00029 + cpd15732 <-> C00015 + cpd15711  (cytoplasm)

795. isopentadecanoyl-UDP-glucosyltransferase (triglucosyl) (rxn10250)
   C00029 + cpd15734 <-> C00015 + cpd15713  (cytoplasm)

796. anteisopentadecanoyl-UDP-glucosyltransferase (triglucosyl) (rxn10251)
   C00029 + cpd15735 <-> C00015 + cpd15714  (cytoplasm)

797. isohexadecanoyl-UDP-glucosyltransferase (triglucosyl) (rxn10252)
   C00029 + cpd15736 <-> C00015 + cpd15715  (cytoplasm)

798. palmitoyl-UDP-glucosyltransferase (diglucosyl) (rxn10271)
   C00029 + cpd15737 <-> C00015 + cpd15728  (cytoplasm)
   Genes: ugtP [BSU21920]

799. myristoyl-UDP-glucosyltransferase (diglucosyl) (rxn10272)
   C00029 + cpd15738 <-> C00015 + cpd15729  (cytoplasm)
   Genes: ugtP [BSU21920]

800. isoheptadecanoyl-UDP-glucosyltransferase (diglucosyl) (rxn10274)
   C00029 + cpd15740 <-> C00015 + cpd15731  (cytoplasm)
   Genes: ugtP [BSU21920]

801. anteisoheptadecanoyl-UDP-glucosyltransferase (diglucosyl) (rxn10275)
   C00029 + cpd15741 <-> C00015 + cpd15732  (cytoplasm)
   Genes: ugtP [BSU21920]

802. isopentadecanoyl-UDP-glucosyltransferase (diglucosyl) (rxn10277)
   C00029 + cpd15743 <-> C00015 + cpd15734  (cytoplasm)
   Genes: ugtP [BSU21920]

803. anteisopentadecanoyl-UDP-glucosyltransferase (diglucosyl) (rxn10278)
   C00029 + cpd15744 <-> C00015 + cpd15735  (cytoplasm)
   Genes: ugtP [BSU21920]

804. isohexadecanoyl-UDP-glucosyltransferase (diglucosyl) (rxn10279)
   C00029 + cpd15745 <-> C00015 + cpd15736  (cytoplasm)
   Genes: ugtP [BSU21920]

805. palmitoyl-UDP-glucosyltransferase (monoglucosyl) (rxn10280)
   C00029 + cpd15309 <-> C00015 + cpd15737  (cytoplasm)
   Genes: ykoN [BSU13350]

806. myristoyl-UDP-glucosyltransferase (monoglucosyl) (rxn10281)
   C00029 + cpd15307 <-> C00015 + cpd15738  (cytoplasm)
   Genes: ykoN [BSU13350]

807. isoheptadecanoyl-UDP-glucosyltransferase (monoglucosyl) (rxn10283)
   C00029 + cpd15701 <-> C00015 + cpd15740  (cytoplasm)
   Genes: ykoN [BSU13350]

808. anteisoheptadecanoyl-UDP-glucosyltransferase (monoglucosyl) (rxn10284)
   C00029 + cpd15702 <-> C00015 + cpd15741  (cytoplasm)
   Genes: ykoN [BSU13350]

809. isopentadecanoyl-UDP-glucosyltransferase (monoglucosyl) (rxn10286)
   C00029 + cpd15704 <-> C00015 + cpd15743  (cytoplasm)
   Genes: ykoN [BSU13350]

810. anteisopentadecanoyl-UDP-glucosyltransferase (monoglucosyl) (rxn10287)
   C00029 + cpd15705 <-> C00015 + cpd15744  (cytoplasm)
   Genes: ykoN [BSU13350]

811. isohexadecanoyl-UDP-glucosyltransferase (monoglucosyl) (rxn10288)
   C00029 + cpd15706 <-> C00015 + cpd15745  (cytoplasm)
   Genes: ykoN [BSU13350]

812. palmitoyl-lipoteichoic acid synthesis (n=24), linked, glucose substituted (rxn10298), EC 2.4.1.52
   24 C00029 + cpd15746 <-> 24 C00015 + cpd15755  (cytoplasm)
   Genes: tagE [BSU35730]

813. myristoyl-lipoteichoic acid synthesis (n=24), linked, glucose substituted (rxn10299), EC 2.4.1.52
   24 C00029 + cpd15747 <-> 24 C00015 + cpd15756  (cytoplasm)
   Genes: tagE [BSU35730]

814. stearoyl-lipoteichoic acid synthesis (n=24), linked, glucose substituted (rxn10300), EC 2.4.1.52
   24 C00029 + cpd15748 <-> 24 C00015 + cpd15757  (cytoplasm)
   Genes: tagE [BSU35730]

815. isoheptadecanoyl-lipoteichoic acid synthesis (n=24), linked, glucose substituted (rxn10301), EC 2.4.1.52
   24 C00029 + cpd15749 <-> 24 C00015 + cpd15758  (cytoplasm)
   Genes: tagE [BSU35730]

816. isotetradecanoyl-lipoteichoic acid synthesis (n=24), linked, glucose substituted (rxn10303), EC 2.4.1.52
   24 C00029 + cpd15751 <-> 24 C00015 + cpd15760  (cytoplasm)
   Genes: tagE [BSU35730]

817. isopentadecanoyl-lipoteichoic acid synthesis (n=24), linked, glucose substituted (rxn10304), EC 2.4.1.52
   24 C00029 + cpd15752 <-> 24 C00015 + cpd15761  (cytoplasm)
   Genes: tagE [BSU35730]

818. palmitoyl-lipoteichoic acid synthesis (n=24), linked, N-acetylglucosamine substituted (rxn10307), EC 2.7.8.-
   24 C00043 + cpd15746 <-> 24 C00015 + cpd15764  (cytoplasm)
   Genes: tagO [BSU35530]

819. myristoyl-lipoteichoic acid synthesis (n=24), linked, N-acetylglucosamine substituted (rxn10308), EC 2.7.8.-
   24 C00043 + cpd15747 <-> 24 C00015 + cpd15765  (cytoplasm)
   Genes: tagO [BSU35530]

820. stearoyl-lipoteichoic acid synthesis (n=24), linked, N-acetylglucosamine substituted (rxn10309), EC 2.7.8.-
   24 C00043 + cpd15748 <-> 24 C00015 + cpd15766  (cytoplasm)
   Genes: tagO [BSU35530]

821. isoheptadecanoyl-lipoteichoic acid synthesis (n=24), linked, N-acetylglucosamine substituted (rxn10310), EC 2.7.8.-
   24 C00043 + cpd15749 <-> 24 C00015 + cpd15767  (cytoplasm)
   Genes: tagO [BSU35530]

822. anteisoheptadecanoyl-lipoteichoic acid synthesis (n=24), linked, N-acetylglucosamine substituted (rxn10311), EC 2.7.8.-
   24 C00043 + cpd15750 <-> 24 C00015 + cpd15768  (cytoplasm)
   Genes: tagO [BSU35530]

823. isotetradecanoyl-lipoteichoic acid synthesis (n=24), linked, N-acetylglucosamine substituted (rxn10312), EC 2.7.8.-
   24 C00043 + cpd15751 <-> 24 C00015 + cpd15769  (cytoplasm)
   Genes: tagO [BSU35530]

824. isopentadecanoyl-lipoteichoic acid synthesis (n=24), linked, N-acetylglucosamine substituted (rxn10313), EC 2.7.8.-
   24 C00043 + cpd15752 <-> 24 C00015 + cpd15770  (cytoplasm)
   Genes: tagO [BSU35530]

825. anteisopentadecanoyl-lipoteichoic acid synthesis (n=24), linked, N-acetylglucosamine substituted (rxn10314), EC 2.7.8.-
   24 C00043 + cpd15753 <-> 24 C00015 + cpd15771  (cytoplasm)
   Genes: tagO [BSU35530]

826. isohexadecanoyl-lipoteichoic acid synthesis (n=24), linked, N-acetylglucosamine substituted (rxn10315), EC 2.7.8.-
   24 C00043 + cpd15754 <-> 24 C00015 + cpd15772  (cytoplasm)
   Genes: tagO [BSU35530]

827. Cell wall biosynthesis (rxn10198)
   0.016 cpd15667 + 0.00808 cpd15669 + 0.0112 cpd15668 + 0.0145 cpd11459 + 0.453 cpd15665 <-> 0.48828 cpd15666 + cpd15664  (cytoplasm)
   Genes: tsaE [BSU05910]

828. Teichoic acid (unsubstituted) export (rxn10194), EC 3.6.3.40
   cpd15661 + cpd15666 <-> C00348 + cpd15667  (cytoplasm)
   Genes: tagH [BSU35700] and tagG [BSU35710]

829. Peptidoglycan subunit synthesis (rxn10199)
   C05898 + cpd15666 <-> C04574 + cpd15665  (cytoplasm)
   Genes: pbpA [BSU25000] or pbpX [BSU16950]

830. Undecaprenyl-diphosphate phosphohydrolase (R05627)
   C00001 + C04574 -> C00009 + C00080 + C00348  (cytoplasm)
   Genes: uppP [BSU31150]

831. ammonium-hydroxide:NAD(P)+ oxidoreductase (rxn00569), EC 1.7.1.4
   5 C00080 + 3 C00005 + C00088 -> 2 C00001 + C00014 + 3 C00006  (cytoplasm)
   Genes: nasE [BSU03290] and nasD [BSU03300] and nasC [BSU03310] and nasB [BSU03320]

832. 2-Phosphoglycolate phosphohydrolase (R01334)
   C00001 + C00988 -> C00009 + C00080 + C00160  (cytoplasm)

833. isochorismate:2-oxoglutarate:cyclodienyltransferase(decarboxylating, (rxn04675), EC 2.5.1.64, 4.1.1.71, 4.1.3.-
   C00080 + C00026 + C00885 -> C00011 + C00022 + C05817  (cytoplasm)
   Genes: menD [BSU30820]

834. O-succinylbenzoate-CoA synthase (R04031)
   C05817 -> C00001 + C02730  (cytoplasm)
   Genes: menC [BSU30780]

835. O-Phospho-L-homoserine phospho-lyase (adding water) (R01466)
   C00001 + C01102 -> C00009 + C00080 + C00188  (cytoplasm)
   Genes: thrC [BSU32250]

836. Cytidine ion-coupled transport (rxn05198)
   C00080 [extracellular] + C00475 [extracellular] <-> C00080 [cytoplasm] + C00475 [cytoplasm]
   Genes: yutK [BSU32180] or nupG [BSU39020] or nupC [BSU39410]

837. Cytidine aminohydrolase (R01878)
   C00001 + C00475 -> C00014 + C00299  (cytoplasm)
   Genes: cdd [BSU25300]

838. ATP:uridine 5'-phosphotransferase (R00964)
   C00002 + C00299 -> C00008 + C00105  (cytoplasm)
   Genes: udk [BSU27330]

839. UTP:uridine 5'-phosphotransferase (R00967)
   C00075 + C00299 -> C00015 + C00105  (cytoplasm)
   Genes: udk [BSU27330]

840. GTP:uridine 5'-phosphotransferase (R00968)
   C00044 + C00299 -> C00105 + C00035  (cytoplasm)
   Genes: udk [BSU27330]

841. dGTP:uridine 5'-phosphotransferase (R01880)
   C00299 + C00286 -> C00105 + C00361  (cytoplasm)
   Genes: udk [BSU27330]

842. ATP:nucleoside-diphosphate phosphatransferase (R01857)
   C00002 + C00361 -> C00008 + C00286  (cytoplasm)
   Genes: ndk [BSU22730]

843. dGTP:cytidine 5'-phosphotransferase (R02091)
   C00475 + C00286 -> C00055 + C00361  (cytoplasm)
   Genes: udk [BSU27330]

844. NAD kinase (dGTP) (rxn10058), EC 2.7.1.23
   C00003 + C00286 -> C00006 + C00361  (cytoplasm)
   Genes: ppnKA [BSU11610]

845. dTTP:uridine 5'-phosphotransferase (R02097)
   C00299 + C00459 -> C00105 + C00363  (cytoplasm)
   Genes: udk [BSU27330]

846. ATP:nucleoside-diphosphate phosphatransferase (R02093)
   C00002 + C00363 -> C00008 + C00459  (cytoplasm)
   Genes: ndk [BSU22730]

847. dTTP:cytidine 5'-phosphotransferase (R02096)
   C00475 + C00459 -> C00055 + C00363  (cytoplasm)
   Genes: udk [BSU27330]

848. NAD kinase (dTTP) (rxn10060), EC 2.7.1.23
   C00003 + C00459 -> C00006 + C00363  (cytoplasm)
   Genes: ppnKA [BSU11610]

849. dCTP:uridine 5'-phosphotransferase (R02327)
   C00299 + C00458 -> C00105 + C00705  (cytoplasm)
   Genes: udk [BSU27330]

850. ATP:nucleoside-diphosphate phosphatransferase (R02326)
   C00002 + C00705 -> C00008 + C00458  (cytoplasm)
   Genes: ndk [BSU22730]

851. dCTP:cytidine 5'-phosphotransferase (R02371)
   C00475 + C00458 -> C00055 + C00705  (cytoplasm)
   Genes: udk [BSU27330]

852. NAD kinase (dCTP) (rxn10059), EC 2.7.1.23
   C00003 + C00458 -> C00006 + C00705  (cytoplasm)
   Genes: ppnKA [BSU11610]

853. dUTP:uridine 5'-phosphotransferase (R02332)
   C00299 + C00460 -> C00105 + C01346  (cytoplasm)
   Genes: udk [BSU27330]

854. Uridine ion-coupled transport (rxn05199)
   C00080 [extracellular] + C00299 [extracellular] <-> C00080 [cytoplasm] + C00299 [cytoplasm]
   Genes: yutK [BSU32180] or nupG [BSU39020] or nupC [BSU39410]

855. Thymidine ion-coupled transport (rxn05200)
   C00080 [extracellular] + C00214 [extracellular] <-> C00080 [cytoplasm] + C00214 [cytoplasm]
   Genes: yutK [BSU32180] or nupG [BSU39020] or nupC [BSU39410]

856. Xanthine ion-coupled transport (rxn05202), EC 2.A.40.-.-
   C00080 [extracellular] + C00385 [extracellular] <-> C00080 [cytoplasm] + C00385 [cytoplasm]
   Genes: pbuX [BSU22060] or (pucJ [BSU32430] and pucK [BSU32440]) or pbuG [BSU06370] or pbuO [BSU29990] or ywdJ [BSU37940]

857. Guanine ion-coupled transport (rxn05203)
   C00080 [extracellular] + C00242 [extracellular] <-> C00080 [cytoplasm] + C00242 [cytoplasm]
   Genes: yxlA [BSU38710] or pucI [BSU36470]

858. Deoxycytidine ion-coupled transport (rxn05205)
   C00080 [extracellular] + C00881 [extracellular] <-> C00080 [cytoplasm] + C00881 [cytoplasm]
   Genes: nupC [BSU39410] or nupG [BSU39020] or yutK [BSU32180]

859. Proton sodium antiport (rxn05209)
   C01330 [extracellular] + C00080 [cytoplasm] <-> C00080 [extracellular] + C01330 [cytoplasm]
   Genes: mrpA [BSU31600] and mrpB [BSU31610] and mrpC [BSU31620] and mrpD [BSU31630] and mrpE [BSU31640] and mrpF [BSU31650] and mrpG [BSU31660]

860. citrate-Ca2+:H+ symporter (rxn05213)
   C00076 [extracellular] + C00080 [extracellular] + C00158 [extracellular] <-> C00080 [cytoplasm] + C00158 [cytoplasm] + C00076 [cytoplasm]
   Genes: citH [BSU39060]

861. calcium efflux  via ABC system (rxn05513), EC 3.6.3.-, 3.6.3.8, 7.2.2.h
   C00001 [cytoplasm] + C00002 [cytoplasm] + C00076 [cytoplasm] -> C00076 [extracellular] + C00009 [cytoplasm] + C00080 [cytoplasm] + C00008 [cytoplasm]
   Genes: tcaB [BSU15650]

862. calcium transport in/out via proton antiporter (rxn05514), EC 2.A.19.-.-
   C00080 [extracellular] + C00076 [cytoplasm] <-> C00076 [extracellular] + C00080 [cytoplasm]
   Genes: chaA [BSU07920]

863. citrate uptake (rxn05211), EC 2.A.1.6.-
   C00080 [cytoplasm] + C00158 [cytoplasm] -> C00080 [extracellular] + C00158 [extracellular]
   Genes: yraO [BSU26860] or cimH [BSU38770]

864. Citrate-Mg2+:H+ symporter (rxn05214)
   C00080 [extracellular] + C00158 [extracellular] + C00305 [extracellular] <-> C00080 [cytoplasm] + C00158 [cytoplasm] + C00305 [cytoplasm]
   Genes: citM [BSU07610]

865. Aspartate-H+ symport (rxn05217)
   C00049 [extracellular] + C00080 [extracellular] <-> C00080 [cytoplasm] + C00049 [cytoplasm]
   Genes: gltP [BSU02340]

866. Branched chain amino acid:H+ symporter (Leucine) (rxn05243)
   C00080 [extracellular] + C00123 [extracellular] <-> C00080 [cytoplasm] + C00123 [cytoplasm]
   Genes: (brnQ [BSU26690] and azlD [BSU26700] and azlC [BSU26710]) or braB [BSU29600]

867. Branched chain amino acid:H+ symporter (Isoleucine) (rxn05244)
   C00080 [extracellular] + C00407 [extracellular] <-> C00080 [cytoplasm] + C00407 [cytoplasm]
   Genes: (brnQ [BSU26690] and azlD [BSU26700] and azlC [BSU26710]) or braB [BSU29600]

868. FACOAL150(anteiso) (rxn05248), EC 6.2.1.3
   C00080 + C00002 + C00010 + cpd11438 -> C00013 + C00020 + cpd11439  (cytoplasm)
   Genes: lcfB [BSU10270] or lcfA [BSU28560] or ldeI [BSU18250] or yhfT [BSU10360] or pksJ [BSU17180] or ydaB [BSU04170]

869. anteisopentadecanoyl-glycerol-3-phosphate O-acyltransferase (rxn10209), EC 2.3.1.15
   C00093 + cpd11439 -> C00010 + cpd15675  (cytoplasm)
   Genes: plsX [BSU15890] and plsY [BSU18070]

870. anteisopentadecanoyl-1-acylglycerol-3-phosphate O-acyltransferase (rxn10218), EC 2.3.1.51
   cpd11439 + cpd15675 -> C00010 + cpd15681  (cytoplasm)
   Genes: plsC [BSU09540]

871. anteisopentadecanoyl-phosphatidic acid phosphatase (rxn10242), EC 3.1.3.4
   C00001 + cpd15681 -> C00009 + C00080 + cpd15705  (cytoplasm)
   Genes: unpK [BSU25310]

872. anteisopentadecanoyl-Diacylglycerol kinase (rxn10257), EC 2.7.1.107
   C00002 + cpd15705 -> C00008 + cpd15681  (cytoplasm)
   Genes: unpK [BSU25310]

873. FACOAL150(ISO) (rxn05249), EC 6.2.1.3
   C00080 + C00002 + C00010 + cpd11436 -> C00013 + C00020 + cpd11437  (cytoplasm)
   Genes: lcfB [BSU10270] or lcfA [BSU28560] or ldeI [BSU18250] or yhfT [BSU10360] or pksJ [BSU17180] or ydaB [BSU04170]

874. isopentadecanoyl-glycerol-3-phosphate O-acyltransferase (rxn10208), EC 2.3.1.15
   C00093 + cpd11437 -> C00010 + cpd15674  (cytoplasm)
   Genes: plsX [BSU15890] and plsY [BSU18070]

875. isopentadecanoyl-1-acylglycerol-3-phosphate O-acyltransferase (rxn10217), EC 2.3.1.51
   cpd11437 + cpd15674 -> C00010 + cpd15680  (cytoplasm)
   Genes: plsC [BSU09540]

876. isopentadecanoyl-phosphatidic acid phosphatase (rxn10241), EC 3.1.3.4
   C00001 + cpd15680 -> C00009 + C00080 + cpd15704  (cytoplasm)
   Genes: unpK [BSU25310]

877. isopentadecanoyl-Diacylglycerol kinase (rxn10256), EC 2.7.1.107
   C00002 + cpd15704 -> C00008 + cpd15680  (cytoplasm)
   Genes: unpK [BSU25310]

878. FACOAL160(ISO) (rxn05250), EC 6.2.1.3
   C00080 + C00002 + C00010 + cpd11440 -> C00013 + C00020 + cpd11441  (cytoplasm)
   Genes: lcfB [BSU10270] or lcfA [BSU28560] or ldeI [BSU18250] or yhfT [BSU10360] or pksJ [BSU17180] or ydaB [BSU04170]

879. isohexadecanoyl-glycerol-3-phosphate O-acyltransferase (rxn10210), EC 2.3.1.15
   C00093 + cpd11441 -> C00010 + cpd15676  (cytoplasm)
   Genes: plsX [BSU15890] and plsY [BSU18070]

880. isohexadecanoyl-1-acylglycerol-3-phosphate O-acyltransferase (rxn10219), EC 2.3.1.51
   cpd11441 + cpd15676 -> C00010 + cpd15682  (cytoplasm)
   Genes: plsC [BSU09540]

881. isohexadecanoyl-phosphatidic acid phosphatase (rxn10243), EC 3.1.3.4
   C00001 + cpd15682 -> C00009 + C00080 + cpd15706  (cytoplasm)
   Genes: unpK [BSU25310]

882. isohexadecanoyl-Diacylglycerol kinase (rxn10258), EC 2.7.1.107
   C00002 + cpd15706 -> C00008 + cpd15682  (cytoplasm)
   Genes: unpK [BSU25310]

883. FACOAL170(anteiso) (rxn05251), EC 6.2.1.3
   C00080 + C00002 + C00010 + cpd11433 -> C00013 + C00020 + cpd11434  (cytoplasm)
   Genes: lcfB [BSU10270] or lcfA [BSU28560] or ldeI [BSU18250] or yhfT [BSU10360] or pksJ [BSU17180] or ydaB [BSU04170]

884. anteisoheptadecanoyl-glycerol-3-phosphate O-acyltransferase (rxn10206), EC 2.3.1.15
   C00093 + cpd11434 -> C00010 + cpd15672  (cytoplasm)
   Genes: plsX [BSU15890] and plsY [BSU18070]

885. anteisoheptadecanoyl-1-acylglycerol-3-phosphate O-acyltransferase (rxn10215), EC 2.3.1.51
   cpd11434 + cpd15672 -> C00010 + cpd15678  (cytoplasm)
   Genes: plsC [BSU09540]

886. anteisoheptadecanoyl-phosphatidic acid phosphatase (rxn10239), EC 3.1.3.4
   C00001 + cpd15678 -> C00009 + C00080 + cpd15702  (cytoplasm)
   Genes: unpK [BSU25310]

887. anteisoheptadecanoyl-Diacylglycerol kinase (rxn10254), EC 2.7.1.107
   C00002 + cpd15702 -> C00008 + cpd15678  (cytoplasm)
   Genes: unpK [BSU25310]